One subsystem of output (mishakula-group/BioEMMA_article), a genome-scale metabolic model of an organism or community that the file does not name: 77 reactions and 18 genes.

1. ATP:D-glucose 6-phosphotransferase, EC 2.7.1.1, 2.7.1.2
   D-Glucose + ATP → H+ + ADP + D-glucose-6-phosphate  (cytosol)
   Genes: BJKHBEAE_00916
   KEGG R00299; MetaNetX MNXR100612

2. D-glucose-6-phosphate aldose-ketose-isomerase, EC 5.3.1.9
   D-glucose-6-phosphate ⇌ D-fructose-6-phosphate  (cytosol)
   Genes: BJKHBEAE_00894 or BJKHBEAE_01707
   KEGG R00771; MetaNetX MNXR106678

3. ATP:D-fructose-6-phosphate 1-phosphotransferase, EC 2.7.1.11
   ATP + D-fructose-6-phosphate → H+ + ADP + D-fructose-1,6-bisphosphate  (cytosol)
   Genes: BJKHBEAE_00265 or BJKHBEAE_03212
   KEGG R00756; MetaNetX MNXR106666

4. D-fructose-1,6-bisphosphate D-glyceraldehyde-3-phosphate-lyase (glycerone-phosphate-forming), EC 4.1.2.13
   D-fructose-1,6-bisphosphate ⇌ Glycerone-phosphate + Glyceraldehyde3-phosphate  (cytosol)
   Genes: BJKHBEAE_01940 or BJKHBEAE_02386 or BJKHBEAE_02569 or BJKHBEAE_02570
   KEGG R01068; MetaNetX MNXR99459

5. D-glyceraldehyde-3-phosphate aldose-ketose-isomerase, EC 5.3.1.1
   Glyceraldehyde3-phosphate ⇌ Glycerone-phosphate  (cytosol)
   Genes: BJKHBEAE_03215
   KEGG R01015; MetaNetX MNXR104918

6. Sedoheptulose 1,7-bisphosphate D-glyceraldehyde-3-phosphate-lyase, EC 4.1.2.13
   Sedoheptulose 1,7-bisphosphate ⇌ Glycerone-phosphate + D-Erythrose4-phosphate  (cytosol)
   Genes: BJKHBEAE_01940 or BJKHBEAE_02386 or BJKHBEAE_02569 or BJKHBEAE_02570
   KEGG R01829; MetaNetX MNXR99461

7. D-Fructose 1-phosphate D-glyceraldehyde-3-phosphate-lyase, EC 4.1.2.13
   D-fructose-1-phosphate ⇌ Glycerone-phosphate + D-Glyceraldehyde  (cytosol)
   Genes: BJKHBEAE_01940 or BJKHBEAE_02386 or BJKHBEAE_02569 or BJKHBEAE_02570
   KEGG R02568; MetaNetX MNXR99460

8. beta-D-fructose-1,6-bisphosphate D-glyceraldehyde-3-phosphate-lyase (glycerone-phosphate-forming), EC 4.1.2.13
   1,6-di-O-phosphonato-beta-D-fructofuranose ⇌ Glycerone-phosphate + Glyceraldehyde3-phosphate  (cytosol)
   Genes: BJKHBEAE_01940 or BJKHBEAE_02386 or BJKHBEAE_02569 or BJKHBEAE_02570

9. D-Glyceraldehyde-3-phosphate:NAD+ oxidoreductase(phosphorylating), EC 1.2.1.12
   Phosphate + NAD + Glyceraldehyde3-phosphate ⇌ H+ + NADH + 1,3-Bisphospho-D-glycerate  (cytosol)
   Genes: BJKHBEAE_00209 or BJKHBEAE_02388
   KEGG R01061; MetaNetX MNXR100040

10. ATP:3-phospho-D-glycerate 1-phosphotransferase, EC 2.7.2.3
   ATP + 3-Phosphoglycerate ⇌ ADP + 1,3-Bisphospho-D-glycerate  (cytosol)
   Genes: BJKHBEAE_02387
   KEGG R01512; MetaNetX MNXR102538

11. 3-phospho-D-glycerate 1,2-phosphomutase, EC 5.4.2.11
   H+ + 1,3-Bisphospho-D-glycerate → DPG  (cytosol)
   Genes: BJKHBEAE_00648
   KEGG R01662; MetaNetX MNXR107112

12. 2,3-bisphospho-D-glycerate 2-phosphohydrolase, EC 5.4.2.11
   H2O + DPG → Phosphate + 2 H+ + 3-Phosphoglycerate  (cytosol)
   Genes: BJKHBEAE_00648

13. 2-Phospho-D-glycerate 2,3-phosphomutase, EC 5.4.2.12
   2-Phospho-D-glycerate ⇌ 3-Phosphoglycerate  (cytosol)
   Genes: BJKHBEAE_00648 or BJKHBEAE_02165
   KEGG R01518; MetaNetX MNXR102547

14. CTP:D-fructose-6-phosphate 1-phosphotransferase, EC 2.7.1.11
   CTP + D-fructose-6-phosphate → H+ + CDP + D-fructose-1,6-bisphosphate  (cytosol)
   Genes: BJKHBEAE_00265 or BJKHBEAE_03212
   KEGG R00767; MetaNetX MNXR106674

15. CTP:pyruvate 2-O-phosphotransferase, EC 2.7.1.40
   H+ + Phosphoenolpyruvate + CDP → Pyruvate + CTP  (cytosol)
   Genes: BJKHBEAE_00134 or BJKHBEAE_00313
   KEGG R00572; MetaNetX MNXR103373

16. CTP:Sedoheptulose 7-phosphate 1-phosphotransferase, EC 2.7.1.11
   CTP + Sedoheptulose7-phosphate → H+ + CDP + Sedoheptulose 1,7-bisphosphate  (cytosol)
   Genes: BJKHBEAE_00265 or BJKHBEAE_03212

17. CTP:D-Tagatose 6-phosphate 1-phosphotransferase, EC 2.7.1.11
   CTP + D-Tagatose 6-phosphate → H+ + CDP + D-Tagatose 1,6-biphosphate  (cytosol)
   Genes: BJKHBEAE_00265 or BJKHBEAE_03212
   KEGG R03237; MetaNetX MNXR108039

18. CTP:D-fructose-6-phosphate 1-phosphotransferase, EC 2.7.1.11
   CTP + 6-O-phosphonato-beta-D-fructofuranose → H+ + CDP + 1,6-di-O-phosphonato-beta-D-fructofuranose  (cytosol)
   Genes: BJKHBEAE_00265 or BJKHBEAE_03212

19. UTP:D-fructose-6-phosphate 1-phosphotransferase, EC 2.7.1.11
   UTP + D-fructose-6-phosphate → H+ + UDP + D-fructose-1,6-bisphosphate  (cytosol)
   Genes: BJKHBEAE_00265 or BJKHBEAE_03212
   KEGG R00769; MetaNetX MNXR106676

20. ITP:D-fructose-6-phosphate 1-phosphotransferase, EC 2.7.1.11
   ITP + D-fructose-6-phosphate → H+ + IDP + D-fructose-1,6-bisphosphate  (cytosol)
   Genes: BJKHBEAE_00265 or BJKHBEAE_03212
   KEGG R00770; MetaNetX MNXR106677

21. ITP:pyruvate 2-O-phosphotransferase, EC 2.7.1.40
   H+ + Phosphoenolpyruvate + IDP → Pyruvate + ITP  (cytosol)
   Genes: BJKHBEAE_00134 or BJKHBEAE_00313
   KEGG R00724; MetaNetX MNXR103374

22. ITP:D-glucose 6-phosphotransferase, EC 2.7.1.1, 2.7.1.2
   D-Glucose + ITP → H+ + D-glucose-6-phosphate + IDP  (cytosol)
   Genes: BJKHBEAE_00916
   KEGG R00725; MetaNetX MNXR105324

23. alpha-D-Glucose 6-phosphate ketol-isomerase, EC 5.3.1.9
   D-glucose-6-phosphate ⇌ beta-D-Glucose 6-phosphate  (cytosol)
   Genes: BJKHBEAE_00894 or BJKHBEAE_01707

24. beta-D-Glucose 6-phosphate ketol-isomerase, EC 5.3.1.9
   beta-D-Glucose 6-phosphate ⇌ D-fructose-6-phosphate  (cytosol)
   Genes: BJKHBEAE_00894 or BJKHBEAE_01707

25. ITP:D-fructose 6-phosphotransferase, EC 2.7.1.1, 2.7.1.2
   D-Fructose + ITP → H+ + IDP + D-fructose-6-phosphate  (cytosol)
   Genes: BJKHBEAE_00916
   KEGG R00876; MetaNetX MNXR106729

26. ITP:D-mannose 6-phosphotransferase, EC 2.7.1.1, 2.7.1.2
   ITP + D-Mannose → H+ + IDP + D-mannose-6-phosphate  (cytosol)
   Genes: BJKHBEAE_00916
   KEGG R01327; MetaNetX MNXR105328

27. ITP:Sedoheptulose 7-phosphate 1-phosphotransferase, EC 2.7.1.11
   ITP + Sedoheptulose7-phosphate → H+ + IDP + Sedoheptulose 1,7-bisphosphate  (cytosol)
   Genes: BJKHBEAE_00265 or BJKHBEAE_03212

28. ITP:D-glucosamine 6-phosphotransferase, EC 2.7.1.1, 2.7.1.2
   ITP + GLUM → H+ + IDP + D-Glucosamine phosphate  (cytosol)
   Genes: BJKHBEAE_00916
   KEGG R01964; MetaNetX MNXR105330

29. ITP:D-hexose 6-phosphotransferase, EC 2.7.1.1, 2.7.1.2
   ITP + D-Hexose → IDP + D-Hexose 6-phosphate  (cytosol)
   Genes: BJKHBEAE_00916
   KEGG R02849; MetaNetX MNXR107774

30. ITP:D-hexose 6-phosphotransferase, EC 2.7.1.1, 2.7.1.2
   ITP + Sorbitol → H+ + IDP + Sorbitol 6-phosphate  (cytosol)
   Genes: BJKHBEAE_00916
   KEGG R02867; MetaNetX MNXR107788

31. ITP:D-Tagatose 6-phosphate 1-phosphotransferase, EC 2.7.1.11
   ITP + D-Tagatose 6-phosphate → H+ + IDP + D-Tagatose 1,6-biphosphate  (cytosol)
   Genes: BJKHBEAE_00265 or BJKHBEAE_03212
   KEGG R03239; MetaNetX MNXR108041

32. ITP:D-glucose 6-phosphotransferase, EC 2.7.1.1, 2.7.1.2
   ITP + ALPHA-D-GLUCOSE → H+ + IDP + 6-O-phosphonato-alpha-D-glucopyranose  (cytosol)
   Genes: BJKHBEAE_00916

33. alpha-D-Glucose 6-phosphate ketol-isomerase, EC 5.3.1.9
   6-O-phosphonato-alpha-D-glucopyranose ⇌ 6-O-phosphonato-beta-D-fructofuranose  (cytosol)
   Genes: BJKHBEAE_00894 or BJKHBEAE_01707

34. UTP:D-fructose-6-phosphate 1-phosphotransferase, EC 2.7.1.11
   UTP + 6-O-phosphonato-beta-D-fructofuranose → H+ + UDP + 1,6-di-O-phosphonato-beta-D-fructofuranose  (cytosol)
   Genes: BJKHBEAE_00265 or BJKHBEAE_03212

35. ITP:D-fructose-6-phosphate 1-phosphotransferase, EC 2.7.1.11
   ITP + 6-O-phosphonato-beta-D-fructofuranose → H+ + IDP + 1,6-di-O-phosphonato-beta-D-fructofuranose  (cytosol)
   Genes: BJKHBEAE_00265 or BJKHBEAE_03212

36. ATP:D-fructose-6-phosphate 1-phosphotransferase, EC 2.7.1.11
   ATP + 6-O-phosphonato-beta-D-fructofuranose → H+ + ADP + 1,6-di-O-phosphonato-beta-D-fructofuranose  (cytosol)
   Genes: BJKHBEAE_00265 or BJKHBEAE_03212

37. ITP:D-glucose 6-phosphotransferase, EC 2.7.1.1, 2.7.1.2
   beta-D-Glucose + ITP → H+ + IDP + beta-D-Glucose 6-phosphate  (cytosol)
   Genes: BJKHBEAE_00916

38. ITP:D-fructose 6-phosphotransferase, EC 2.7.1.1, 2.7.1.2
   D-Fructose + ITP → H+ + IDP + 6-O-phosphonato-beta-D-fructofuranose  (cytosol)
   Genes: BJKHBEAE_00916

39. ITP:D-mannose 6-phosphotransferase, EC 2.7.1.1, 2.7.1.2
   ITP + ALPHA-D-MANNOSE → H+ + IDP + D-mannose-6-phosphate  (cytosol)
   Genes: BJKHBEAE_00916

40. ITP:D-mannose 6-phosphotransferase, EC 2.7.1.1, 2.7.1.2
   ITP + beta-D-Mannose → H+ + IDP + D-mannose-6-phosphate  (cytosol)
   Genes: BJKHBEAE_00916

41. ITP:D-glucosamine 6-phosphotransferase, EC 2.7.1.1, 2.7.1.2
   ITP + beta-D-Glucosamine → H+ + IDP + D-Glucosamine phosphate  (cytosol)
   Genes: BJKHBEAE_00916

42. 2-phospho-D-glycerate hydro-lyase (phosphoenolpyruvate-forming), EC 4.2.1.11
   2-Phospho-D-glycerate ⇌ H2O + Phosphoenolpyruvate  (cytosol)
   Genes: BJKHBEAE_00831
   KEGG R00658; MetaNetX MNXR97932

43. ATP:pyruvate 2-O-phosphotransferase, EC 2.7.1.40
   H+ + ADP + Phosphoenolpyruvate → Pyruvate + ATP  (cytosol)
   Genes: BJKHBEAE_00134 or BJKHBEAE_00313
   KEGG R00200; MetaNetX MNXR103371

44. GTP:pyruvate 2-O-phosphotransferase, EC 2.7.1.40
   H+ + Phosphoenolpyruvate + GDP → Pyruvate + GTP  (cytosol)
   Genes: BJKHBEAE_00134 or BJKHBEAE_00313
   KEGG R00430; MetaNetX MNXR100460

45. UTP:pyruvate 2-O-phosphotransferase, EC 2.7.1.40
   H+ + UDP + Phosphoenolpyruvate → Pyruvate + UTP  (cytosol)
   Genes: BJKHBEAE_00134 or BJKHBEAE_00313
   KEGG R00659; MetaNetX MNXR103372

46. UTP:Sedoheptulose 7-phosphate 1-phosphotransferase, EC 2.7.1.11
   UTP + Sedoheptulose7-phosphate → H+ + UDP + Sedoheptulose 1,7-bisphosphate  (cytosol)
   Genes: BJKHBEAE_00265 or BJKHBEAE_03212

47. UTP:D-Tagatose 6-phosphate 1-phosphotransferase, EC 2.7.1.11
   UTP + D-Tagatose 6-phosphate → H+ + UDP + D-Tagatose 1,6-biphosphate  (cytosol)
   Genes: BJKHBEAE_00265 or BJKHBEAE_03212
   KEGG R03238; MetaNetX MNXR108040

48. dATP:pyruvate 2-O-phosphotransferase, EC 2.7.1.40
   H+ + Phosphoenolpyruvate + dADP → Pyruvate + dATP  (cytosol)
   Genes: BJKHBEAE_00134 or BJKHBEAE_00313
   KEGG R01138; MetaNetX MNXR97145

49. dATP:D-glucose 6-phosphotransferase, EC 2.7.1.1, 2.7.1.2
   D-Glucose + dATP → H+ + D-glucose-6-phosphate + dADP  (cytosol)
   Genes: BJKHBEAE_00916
   KEGG R01139; MetaNetX MNXR105325

50. dATP:D-fructose 6-phosphotransferase, EC 2.7.1.1, 2.7.1.2
   D-Fructose + dATP → H+ + D-fructose-6-phosphate + dADP  (cytosol)
   Genes: BJKHBEAE_00916
   KEGG R01140; MetaNetX MNXR106836

51. dATP:D-mannose 6-phosphotransferase, EC 2.7.1.1, 2.7.1.2
   dATP + D-Mannose → H+ + D-mannose-6-phosphate + dADP  (cytosol)
   Genes: BJKHBEAE_00916
   KEGG R01330; MetaNetX MNXR105329

52. dATP:D-glucosamine 6-phosphotransferase, EC 2.7.1.1, 2.7.1.2
   dATP + GLUM → H+ + D-Glucosamine phosphate + dADP  (cytosol)
   Genes: BJKHBEAE_00916
   KEGG R01965; MetaNetX MNXR105331

53. dATP:D-hexose 6-phosphotransferase, EC 2.7.1.1, 2.7.1.2
   dATP + D-Hexose → dADP + D-Hexose 6-phosphate  (cytosol)
   Genes: BJKHBEAE_00916
   KEGG R02850; MetaNetX MNXR107775

54. dATP:D-hexose 6-phosphotransferase, EC 2.7.1.1, 2.7.1.2
   Sorbitol + dATP → H+ + dADP + Sorbitol 6-phosphate  (cytosol)
   Genes: BJKHBEAE_00916
   KEGG R02868; MetaNetX MNXR107789

55. dATP:D-glucose 6-phosphotransferase, EC 2.7.1.1, 2.7.1.2
   dATP + ALPHA-D-GLUCOSE → H+ + dADP + 6-O-phosphonato-alpha-D-glucopyranose  (cytosol)
   Genes: BJKHBEAE_00916

56. dATP:D-glucose 6-phosphotransferase, EC 2.7.1.1, 2.7.1.2
   beta-D-Glucose + dATP → H+ + dADP + beta-D-Glucose 6-phosphate  (cytosol)
   Genes: BJKHBEAE_00916

57. dATP:D-fructose 6-phosphotransferase, EC 2.7.1.1, 2.7.1.2
   D-Fructose + dATP → H+ + dADP + 6-O-phosphonato-beta-D-fructofuranose  (cytosol)
   Genes: BJKHBEAE_00916

58. dATP:D-mannose 6-phosphotransferase, EC 2.7.1.1, 2.7.1.2
   dATP + ALPHA-D-MANNOSE → H+ + D-mannose-6-phosphate + dADP  (cytosol)
   Genes: BJKHBEAE_00916

59. dATP:D-mannose 6-phosphotransferase, EC 2.7.1.1, 2.7.1.2
   dATP + beta-D-Mannose → H+ + D-mannose-6-phosphate + dADP  (cytosol)
   Genes: BJKHBEAE_00916

60. dATP:D-glucosamine 6-phosphotransferase, EC 2.7.1.1, 2.7.1.2
   dATP + beta-D-Glucosamine → H+ + D-Glucosamine phosphate + dADP  (cytosol)
   Genes: BJKHBEAE_00916

61. dGTP:pyruvate 2-O-phosphotransferase, EC 2.7.1.40
   H+ + Phosphoenolpyruvate + dGDP → Pyruvate + dGTP  (cytosol)
   Genes: BJKHBEAE_00134 or BJKHBEAE_00313
   KEGG R01858; MetaNetX MNXR95613

62. NTP:pyruvate O2-phosphotransferase, EC 2.7.1.40
   H+ + Phosphoenolpyruvate + NDP → Pyruvate + NTP  (cytosol)
   Genes: BJKHBEAE_00134 or BJKHBEAE_00313
   KEGG R02320; MetaNetX MNXR107441

63. ATP:D-fructose 6-phosphotransferase, EC 2.7.1.1, 2.7.1.2
   ATP + D-Fructose → H+ + ADP + D-fructose-6-phosphate  (cytosol)
   Genes: BJKHBEAE_00916
   KEGG R00760; MetaNetX MNXR106668

64. ATP:D-mannose 6-phosphotransferase, EC 2.7.1.1, 2.7.1.2
   ATP + D-Mannose → H+ + ADP + D-mannose-6-phosphate  (cytosol)
   Genes: BJKHBEAE_00916
   KEGG R01326; MetaNetX MNXR95795

65. ATP:beta-D-glucose 6-phosphotransferase, EC 2.7.1.1, 2.7.1.2
   beta-D-Glucose + ATP → H+ + ADP + beta-D-Glucose 6-phosphate  (cytosol)
   Genes: BJKHBEAE_00916
   KEGG R01600; MetaNetX MNXR107081

66. ATP:Sedoheptulose 7-phosphate 1-phosphotransferase, EC 2.7.1.11
   ATP + Sedoheptulose7-phosphate → H+ + ADP + Sedoheptulose 1,7-bisphosphate  (cytosol)
   Genes: BJKHBEAE_00265 or BJKHBEAE_03212
   KEGG R01843; MetaNetX MNXR102510

67. ATP:D-glucosamine 6-phosphotransferase, EC 2.7.1.1, 2.7.1.2
   ATP + GLUM → H+ + ADP + D-Glucosamine phosphate  (cytosol)
   Genes: BJKHBEAE_00916
   KEGG R01961; MetaNetX MNXR100613

68. ATP:D-hexose 6-phosphotransferase, EC 2.7.1.1, 2.7.1.2
   ATP + D-Hexose → ADP + D-Hexose 6-phosphate  (cytosol)
   Genes: BJKHBEAE_00916
   KEGG R02848; MetaNetX MNXR107773

69. ATP:D-hexose 6-phosphotransferase, EC 2.7.1.1, 2.7.1.2
   ATP + Sorbitol → H+ + ADP + Sorbitol 6-phosphate  (cytosol)
   Genes: BJKHBEAE_00916
   KEGG R02865; MetaNetX MNXR107786

70. ATP:D-tagatose-6-phosphate 1-phosphotransferase, EC 2.7.1.11
   ATP + D-Tagatose 6-phosphate → H+ + ADP + D-Tagatose 1,6-biphosphate  (cytosol)
   Genes: BJKHBEAE_00265 or BJKHBEAE_03212
   KEGG R03236; MetaNetX MNXR102509

71. 3-Phospho-D-erythronate hydro-lyase, EC 4.2.1.11
   3-Phospho-D-erythronate ⇌ H2O + Phosphoenol-4-deoxy-3-tetrulosonate  (cytosol)
   Genes: BJKHBEAE_00831
   KEGG R04206; MetaNetX MNXR108733

72. ATP:D-fructose 6-phosphotransferase, EC 2.7.1.1, 2.7.1.2
   ATP + D-Fructose → H+ + ADP + 6-O-phosphonato-beta-D-fructofuranose  (cytosol)
   Genes: BJKHBEAE_00916

73. ATP:D-mannose 6-phosphotransferase, EC 2.7.1.1, 2.7.1.2
   ATP + ALPHA-D-MANNOSE → H+ + ADP + D-mannose-6-phosphate  (cytosol)
   Genes: BJKHBEAE_00916

74. ATP:D-mannose 6-phosphotransferase, EC 2.7.1.1, 2.7.1.2
   ATP + beta-D-Mannose → H+ + ADP + D-mannose-6-phosphate  (cytosol)
   Genes: BJKHBEAE_00916

75. ATP:alpha-D-glucose 6-phosphotransferase, EC 2.7.1.1, 2.7.1.2
   ATP + ALPHA-D-GLUCOSE → H+ + ADP + 6-O-phosphonato-alpha-D-glucopyranose  (cytosol)
   Genes: BJKHBEAE_00916

76. ATP:D-glucosamine 6-phosphotransferase, EC 2.7.1.1, 2.7.1.2
   ATP + beta-D-Glucosamine → H+ + ADP + D-Glucosamine phosphate  (cytosol)
   Genes: BJKHBEAE_00916

77. ATP:D-fructose 6-phosphotransferase, EC 2.7.1.1, 2.7.1.2
   ATP + FRUCTOSE → H+ + ADP + 6-O-phosphonato-beta-D-fructofuranose  (cytosol)
   Genes: BJKHBEAE_00916

Subsystem: glycolysis III (from glucose)